One subsystem of EMBL GEMs Beduini massiliensis GM1, a genome-scale metabolic model of Beduini massiliensis GM1: 5 reactions and 5 genes.
The model file names no subsystems; reactions are grouped by the subsystem or pathway that their identifiers have in BiGG, VMH, KEGG or MetaCyc, so a group may be only a fragment of its pathway.

reaction | equation | compartment | EC | gene rule | PMID
Methylglyoxal synthase | Dihydroxyacetone phosphate => Methylglyoxal + Phosphate | cytosol | 4.2.3.3 | WP_041139411.1 (can also be spontaneous) | -
Aldose reductase (methylglyoxal) | H+ + Methylglyoxal + NADPH => Acetol + NADP+ | cytosol | 1.1.1.- | WP_041139827.1 | -
L-Lactaldehyde:NADP+ 1-oxidoreductase | H+ + Methylglyoxal + NADPH => L-Lactaldehyde + NADP+ | cytosol | 1.2.1.49 | - | -
Lactoylglutathione lyase | Reduced glutathione + Methylglyoxal => (R)-S-Lactoylglutathione | cytosol | 4.4.1.5 | WP_041138090.1 | -
Hydroxyacylglutathione hydrolase | H2O + (R)-S-Lactoylglutathione => Reduced glutathione + H+ + D-Lactate | cytosol | 3.1.2.6 | WP_041137836.1 or WP_041139398.1 | -

Genes: WP_041139827.1, WP_041137836.1, WP_041139398.1, WP_041138090.1, WP_041139411.1

Subsystem: Methylglyoxal Metabolism